# Degradation of aromatic compounds - Staphylococcus aureus subsp. aureus ECT-R 2 (MSSA)
KEGG pathway suc01220
Organism: Staphylococcus aureus subsp. aureus ECT-R 2 (MSSA) (Prokaryotes > Bacteria > Bacilli > Staphylococcus)
Projected from a reference pathway through KEGG orthologs, so not all of it need apply to this organism.
Class: Pathway map

[Reactions]
* Catechol => 2-Hydroxymuconate semialdehyde. Catechol + Oxygen <=> 2-Hydroxymuconate semialdehyde (R00816, EC 1.13.11.2). Catalysed by catechol 2,3-dioxygenase: ECTR2_1050, ECTR2_2374.
* 2-Hydroxymuconate <=> gamma-Oxalocrotonate (R03966, EC 5.3.2.6). Catalysed by 4-oxalocrotonate tautomerase: dmpI (ECTR2_1220).
* Acetaldehyde => Acetyl-CoA. Acetaldehyde + CoA + NAD+ <=> Acetyl-CoA + NADH + H+ (R00228, EC 1.2.1.10). Catalysed by acetaldehyde dehydrogenase / alcohol dehydrogenase: ECTR2_105.
* 4-Methylcatechol => 2-Hydroxy-5-methyl-cis,cis-muconic semialdehyde. 4-Methylcatechol + Oxygen <=> 2-Hydroxy-5-methyl-cis,cis-muconic semialdehyde (R05295, EC 1.13.11.2). Catalysed by catechol 2,3-dioxygenase: ECTR2_1050, ECTR2_2374.
* 2-Hydroxy-5-methyl-cis,cis-muconate <=> 2-Oxo-5-methyl-cis-muconate (R05389, EC 5.3.2.6). Catalysed by 4-oxalocrotonate tautomerase: dmpI.
* 2,3-Dihydroxytoluene => 2-Hydroxy-6-keto-2,4-heptadienoate. 2,3-Dihydroxytoluene + Oxygen <=> 2-Hydroxy-6-keto-2,4-heptadienoate (R04089, EC 1.13.11.2). Catalysed by catechol 2,3-dioxygenase: ECTR2_1050, ECTR2_2374.
* 3-Vinylcatechol => 2-Hydroxy-6-oxoocta-2,4,7-trienoate. 3-Vinylcatechol + Oxygen <=> 2-Hydroxy-6-oxoocta-2,4,7-trienoate (R05404, EC 1.13.11.2). Catalysed by catechol 2,3-dioxygenase: ECTR2_1050, ECTR2_2374.
* 1-Hydroxymethylnaphthalene => 1-Naphthaldehyde. 1-Hydroxymethylnaphthalene + NAD+ <=> 1-Naphthaldehyde + NADH + H+ (R06917, EC 1.1.1.1). Catalysed by acetaldehyde dehydrogenase / alcohol dehydrogenase: ECTR2_105; alcohol dehydrogenase, propanol-preferring: ECTR2_558.
* (2-Naphthyl)methanol => 2-Naphthaldehyde. (2-Naphthyl)methanol + NAD+ <=> 2-Naphthaldehyde + NADH + H+ (R06927, EC 1.1.1.1). Catalysed by acetaldehyde dehydrogenase / alcohol dehydrogenase: ECTR2_105; alcohol dehydrogenase, propanol-preferring: ECTR2_558.
